glycolysis I (from glucose 6-phosphate) in an organism or community that the file does not name
Subsystem of SRR22360817_bin.11 (ParkinsonLab/Chicken_microbiome), a genome-scale metabolic model of an organism or community that the file does not name. It holds 6 reactions and 5 genes.
The model file names no subsystems; reactions are grouped by the subsystem or pathway that their identifiers have in BiGG, VMH, KEGG or MetaCyc, so a group may be only a fragment of its pathway.

reaction | equation | compartment | EC | gene rule | PMID
2-phospho-D-glycerate hydro-lyase (phosphoenolpyruvate-forming) | 2-Phospho-D-glycerate ⇌ H2O + Phosphoenolpyruvate | cytosol | 4.2.1.11 | k141_82542_7884_6601 | -
D-Glyceraldehyde-3-phosphate:NAD+ oxidoreductase(phosphorylating) | NAD + Phosphate + Glyceraldehyde3-phosphate ⇌ H+ + NADH + 1,3-Bisphospho-D-glycerate | cytosol | 1.2.1.12 | k141_193617_9564_10550 | -
ATP:3-phospho-D-glycerate 1-phosphotransferase | ATP + 3-Phosphoglycerate ⇌ ADP + 1,3-Bisphospho-D-glycerate | cytosol | 2.7.2.3 | k141_193617_11090_12271 | -
2,3-bisphospho-D-glycerate 2-phosphohydrolase | H2O + DPG → 2 H+ + Phosphate + 3-Phosphoglycerate | cytosol | 5.4.2.11, 3.1.3.13 | k141_51867_1814_2500 | -
2-Phospho-D-glycerate 2,3-phosphomutase | 2-Phospho-D-glycerate ⇌ 3-Phosphoglycerate | cytosol | 5.4.2.12 | k141_193617_14206_15684 or k141_51867_1814_2500 | -
3-Phospho-D-erythronate hydro-lyase | 3-Phospho-D-erythronate ⇌ H2O + Phosphoenol-4-deoxy-3-tetrulosonate | cytosol | 4.2.1.11 | k141_82542_7884_6601 | -

Genes: k141_82542_7884_6601, k141_193617_9564_10550, k141_193617_11090_12271, k141_51867_1814_2500, k141_193617_14206_15684